Ubiquinone and other terpenoid-quinone biosynthesis in an organism or community that the file does not name
Subsystem of unknown_taxon_SEED_model (freiburgermsu/CommScores), a genome-scale metabolic model of an organism or community that the file does not name. It holds 18 reactions and 45 genes.
The model file names no subsystems; reactions are grouped by the subsystem or pathway that their identifiers have in BiGG, VMH, KEGG or MetaCyc, so a group may be only a fragment of its pathway.

1. L-Tyrosine:2-oxoglutarate aminotransferase (rxn00527_c0), EC 2.6.1.1, 2.6.1.5, 2.6.1.57
   2-Oxoglutarate + L-Tyrosine <=> L-Glutamate + p-hydroxyphenylpyruvate  (cytosol)
   Genes: (RP1_S2_assembly.RAST.CDS.1559 or RP1_S2_assembly.RAST.CDS.1559_mRNA or RP1_S2_assembly.RAST.CDS.161 or RP1_S2_assembly.RAST.CDS.161_mRNA or RP1_S2_assembly.RAST.CDS.2580 or RP1_S2_assembly.RAST.CDS.3073 or RP1_S2_assembly.RAST.CDS.3073_mRNA or RP1_S2_assembly.RAST.CDS.390 or RP1_S2_assembly.RAST.CDS.4129 or RP1_S2_assembly.RAST.CDS.4146 or RP1_S2_assembly.RAST.CDS.4391 or RP1_S2_assembly.RAST.CDS.4541) or (RP1_S2_assembly.RAST.CDS.4740 or RP1_S2_assembly.RAST.CDS.4740_mRNA) or (RP1_S2_assembly.RAST.CDS.4218 or RP1_S2_assembly.RAST.CDS.4218_mRNA) or (RP1_S2_assembly.RAST.CDS.1502 or RP1_S2_assembly.RAST.CDS.1502_mRNA)

2. 4 Hydroxyphenylpyruvate oxygen oxidoreductase hydroxylating decarboxylating (rxn01827_c0), EC 1.13.11.27
   O2 + p-hydroxyphenylpyruvate => CO2 + Homogentisate  (cytosol)
   Genes: RP1_S2_assembly.RAST.CDS.843 or RP1_S2_assembly.RAST.CDS.843_mRNA

3. chorismate pyruvate-lyase (4-hydroxybenzoate-forming) (rxn00966_c0), EC 4.1.3.40
   Chorismate => Pyruvate + 4-Hydroxybenzoate  (cytosol)
   Genes: RP1_S2_assembly.RAST.CDS.4726 or RP1_S2_assembly.RAST.CDS.4726_mRNA

4. solanesyl-diphosphate:4-hydroxybenzoate nonaprenyltransferase (rxn05034_c0), EC 2.5.1.39
   4-Hydroxybenzoate + Solanesyl diphosphate => PPi + H+ + Nonaprenyl-4-hydroxybenzoate  (cytosol)
   Genes: RP1_S2_assembly.RAST.CDS.4727 or RP1_S2_assembly.RAST.CDS.4727_mRNA

5. all trans octaprenyl diphosphate 4 hydroxybenzoate 3 octaprenyltransferase (rxn03893_c0), EC 2.5.1.-, 2.5.1.39
   4-Hydroxybenzoate + Farnesylfarnesylgeraniol => PPi + H+ + 3-Octaprenyl-4-hydroxybenzoate  (cytosol)
   Genes: RP1_S2_assembly.RAST.CDS.4727 or RP1_S2_assembly.RAST.CDS.4727_mRNA

6. 3 octaprenyl 4 hydroxybenzoate carboxy lyase (rxn03393_c0), EC 4.1.1.-
   H+ + 3-Octaprenyl-4-hydroxybenzoate => CO2 + 2-Octaprenylphenol  (cytosol)
   Genes: (RP1_S2_assembly.RAST.CDS.5235 or RP1_S2_assembly.RAST.CDS.5235_mRNA) or RP1_S2_assembly.RAST.CDS.5235

7. rxn03394 (rxn03394_c0), EC 1.14.13.-
   NADPH + O2 + H+ + 2-Octaprenylphenol => H2O + NADP + 2-Octaprenyl-6-hydroxyphenol  (cytosol)
   Genes: RP1_S2_assembly.RAST.CDS.2692

8. S adenosyl L methionine 3 all trans octaprenylbenzene 1 2 diol 2 O methyltransferase (rxn03395_c0), EC 2.1.1.222
   S-Adenosyl-L-methionine + 2-Octaprenyl-6-hydroxyphenol <=> S-Adenosyl-homocysteine + H+ + 2-Octaprenyl-6-methoxyphenol  (cytosol)
   Genes: RP1_S2_assembly.RAST.CDS.1320 or RP1_S2_assembly.RAST.CDS.1320

9. 3-demethylubiquinone-9 3-o-methyltransferase (rxn11946_c0), EC 2.1.1.64
   S-Adenosyl-L-methionine + 2-Octaprenyl-3-methyl-5-hydroxy-6-methoxy-1,4-benzoquinone <=> S-Adenosyl-homocysteine + H+ + Ubiquinone-8  (cytosol)
   Genes: RP1_S2_assembly.RAST.CDS.1320

10. rxn03396 (rxn03396_c0), EC 1.14.13.-
   NADPH + O2 + 2-Octaprenyl-6-methoxyphenol => H2O + NADP + H+ + 2-Octaprenyl-6-methoxy-1,4-benzoquinone  (cytosol)
   Genes: RP1_S2_assembly.RAST.CDS.2691 or RP1_S2_assembly.RAST.CDS.2691_mRNA

11. rxn03397_c0, EC 2.1.1.201
   S-Adenosyl-L-methionine + 2-Octaprenyl-6-methoxy-1,4-benzoquinone => S-Adenosyl-homocysteine + H+ + 2-Octaprenyl-3-methyl-6-methoxy-1,4-benzoquinone  (cytosol)
   Genes: RP1_S2_assembly.RAST.CDS.5227

12. 2 Octaprenyl 3 methyl 6 methoxy 1 4 benzoquinone NADPH2 oxygen oxidoreductase (rxn04139_c0), EC 1.14.13.-
   NADPH + O2 + H+ + 2-Octaprenyl-3-methyl-6-methoxy-1,4-benzoquinone => H2O + NADP + 2-Octaprenyl-3-methyl-5-hydroxy-6-methoxy-1,4-benzoquinone  (cytosol)
   Genes: RP1_S2_assembly.RAST.CDS.4271 or RP1_S2_assembly.RAST.CDS.4271_mRNA

13. Chorismate hydroxymutase (rxn01258_c0), EC 5.4.4.2, 5.4.99.6
   Chorismate <=> Isochorismate  (cytosol)
   Genes: RP1_S2_assembly.RAST.CDS.1296 or RP1_S2_assembly.RAST.CDS.4353 or (RP1_S2_assembly.RAST.CDS.1296 or RP1_S2_assembly.RAST.CDS.4353) or RP1_S2_assembly.RAST.CDS.4353

14. 2 succinyl 5 enolpyruvyl 6 hydroxy 3 cyclohexene 1 carboxylate synthase (rxn11702_c0), EC 2.2.1.9
   2-Oxoglutarate + H+ + Isochorismate => CO2 + 2-Succinyl-5-enolpyruvyl-6-hydroxy-3-cyclohexene-1-carboxylate  (cytosol)
   Genes: RP1_S2_assembly.RAST.CDS.1297 or RP1_S2_assembly.RAST.CDS.1297_mRNA

15. 2-succinyl-6-hydroxy-2,4-cyclohexadiene-1-carboxylate synthase (rxn11703_c0), EC 4.2.99.20
   2-Succinyl-5-enolpyruvyl-6-hydroxy-3-cyclohexene-1-carboxylate => Pyruvate + SHCHC  (cytosol)
   Genes: RP1_S2_assembly.RAST.CDS.1298 or RP1_S2_assembly.RAST.CDS.1298_mRNA

16. 1R 6R 6 hydroxy 2 succinylcyclohexa 2 4 diene 1 carboxylate hydrolyase 2 succinylbenzoate forming (rxn02832_c0), EC 4.2.1.113
   SHCHC => H2O + Succinylbenzoate  (cytosol)
   Genes: RP1_S2_assembly.RAST.CDS.1300 or RP1_S2_assembly.RAST.CDS.1300_mRNA

17. O-Succinylbenzoate:CoA ligase (AMP-forming) (rxn02831_c0), EC 6.2.1.26
   ATP + CoA + Succinylbenzoate => PPi + AMP + H+ + Succinylbenzoyl-CoA  (cytosol)
   Genes: RP1_S2_assembly.RAST.CDS.1301 or RP1_S2_assembly.RAST.CDS.1301_mRNA

18. 4 2 carboxyphenyl 4 oxobutanoyl CoA dehydratase cyclizing (rxn05024_c0), EC 4.1.3.36
   H+ + Succinylbenzoyl-CoA => H2O + 1,4-Dihydroxy-2-naphthoyl-CoA  (cytosol)
   Genes: RP1_S2_assembly.RAST.CDS.1299 or RP1_S2_assembly.RAST.CDS.1299_mRNA